# Metabolic pathways - Mycolicibacterium tokaiense (part 9 of 9)
KEGG pathway mty01100
Organism: Mycolicibacterium tokaiense (Prokaryotes > Bacteria > Actinomycetota > Mycolicibacterium)
Derived from the reference map by orthology, which does not show that the pathway is active here.

Further reactions
Mannitol <=> D-Fructose. Mannitol + NAD+ <=> D-Fructose + NADH + H+ (R00868, EC 1.1.1.67). Catalysed by mannitol 2-dehydrogenase: MTOK_27330.
D-Sorbitol <=> D-Fructose. D-Sorbitol + NAD+ <=> D-Fructose + NADH + H+ (R00875, EC 1.1.1.14). Catalysed by L-iditol 2-dehydrogenase: MTOK_00130, MTOK_13300, MTOK_24910, MTOK_44970.
Dolichyl phosphate D-mannose <=> GDP-mannose + Dolichyl phosphate. GDP-mannose + Dolichyl phosphate <=> GDP + Dolichyl phosphate D-mannose (R01009, EC 2.4.1.83). Catalysed by dolichol-phosphate mannosyltransferase: ppm1 (MTOK_53190).
D-Ribose <=> D-Ribose 5-phosphate. ATP + D-Ribose <=> ADP + D-Ribose 5-phosphate (R01051, EC 2.7.1.15). Catalysed by ribokinase: rbsK_1 (MTOK_13770), rbsK_2 (MTOK_47870), rbsK_3 (MTOK_59700).
Butanal <=> Butanoyl-CoA. Butanal + CoA + NAD+ <=> Butanoyl-CoA + NADH + H+ (R01172, EC 1.2.1.10). Catalysed by acetaldehyde dehydrogenase / alcohol dehydrogenase: MTOK_19350; acetaldehyde dehydrogenase: MTOK_07650, mhpF.
O-Acetyl-L-homoserine <=> L-Homocysteine. O-Acetyl-L-homoserine + Hydrogen sulfide <=> L-Homocysteine + Acetate (R01287, EC 2.5.1.49). Catalysed by O-acetylhomoserine (thiol)-lyase: metC.
5-Methylcytosine <=> Thymine. 5-Methylcytosine + H2O <=> Thymine + Ammonia (R01411, EC 3.5.4.1). Catalysed by cytosine/creatinine deaminase: codA_1, codA_2; cytosine/creatinine deaminase: MTOK_60510.
D-Xylose <=> D-Xylulose (R01432, EC 5.3.1.5). Catalysed by xylose isomerase: xylA.
Cob(I)alamin <=> Cobamide coenzyme. ATP + Cob(I)alamin <=> Triphosphate + Cobamide coenzyme (R01492, EC 2.5.1.17). Catalysed by cob(I)alamin adenosyltransferase: MTOK_01200; cob(I)alamin adenosyltransferase: cobO.
Deoxycytidine <=> dCMP. dCMP + H2O <=> Deoxycytidine + Orthophosphate (R01664, EC 3.1.3.5). Catalysed by 5'-nucleotidase: MTOK_11250; 5'/3'-nucleotidase: surE.
Pyridoxal <=> Pyridoxine. Pyridoxine + NADP+ <=> Pyridoxal + NADPH + H+ (R01708, EC 1.1.1.65). Catalysed by pyridoxine 4-dehydrogenase: MTOK_36430, MTOK_42640, MTOK_60870.
Pyridoxal <=> Pyridoxamine. Pyridoxamine + H2O + Oxygen <=> Pyridoxal + Ammonia + Hydrogen peroxide (R01710, EC 1.4.3.5). Catalysed by pyridoxamine 5'-phosphate oxidase: pdxH_1, pdxH_2.
Pyridoxal <=> Pyridoxine. Pyridoxine + Oxygen <=> Pyridoxal + Hydrogen peroxide (R01711, EC 1.4.3.5). Catalysed by pyridoxamine 5'-phosphate oxidase: pdxH_1, pdxH_2.
(R)-S-Lactoylglutathione <=> (R)-Lactate. (R)-S-Lactoylglutathione + H2O <=> Glutathione + (R)-Lactate (R01736, EC 3.1.2.6). Catalysed by hydroxyacylglutathione hydrolase: MTOK_19260, MTOK_19450, MTOK_42980, MTOK_46440.
O-Acetyl-L-homoserine <=> L-Homoserine. Acetyl-CoA + L-Homoserine <=> CoA + O-Acetyl-L-homoserine (R01776, EC 2.3.1.31). Catalysed by homoserine O-acetyltransferase/O-succinyltransferase: metX.
O-Acetyl-L-homoserine <=> L-Homocysteine. O-Acetyl-L-homoserine + Thiosulfate + Thioredoxin + H+ <=> L-Homocysteine + Sulfite + Thioredoxin disulfide + Acetate (R02026). Catalysed by cystathionine gamma-synthase: MTOK_05410; O-acetylhomoserine (thiol)-lyase: metC.
Imidazole-4-acetaldehyde <=> Imidazole-4-acetate. Imidazole-4-acetaldehyde + NAD+ + H2O <=> Imidazole-4-acetate + NADH + H+ (R04065, EC 1.2.1.3). Catalysed by aldehyde dehydrogenase (NAD+): MTOK_10460, MTOK_11470, MTOK_23600, MTOK_48680.
N-Methylhistamine <=> Methylimidazole acetaldehyde. N-Methylhistamine + H2O + Oxygen <=> Methylimidazole acetaldehyde + Ammonia + Hydrogen peroxide (R04674, EC 1.4.3.4). Catalysed by monoamine oxidase: MTOK_19220, aofH_2, aofH_3.
Nicotinamide-beta-riboside <=> Nicotinamide. Nicotinamide-beta-riboside + Orthophosphate <=> Nicotinamide + alpha-D-Ribose 1-phosphate (R02294, EC 2.4.2.1). Catalysed by purine-nucleoside phosphorylase: punA.
Nicotinamide-beta-riboside <=> Nicotinamide D-ribonucleotide. Nicotinamide D-ribonucleotide + H2O <=> Nicotinamide-beta-riboside + Orthophosphate (R02323, EC 3.1.3.5). Catalysed by 5'-nucleotidase: MTOK_11250; 5'/3'-nucleotidase: surE.
Nicotinamide D-ribonucleotide <=> NAD+. NAD+ + H2O <=> AMP + Nicotinamide D-ribonucleotide (R00103, EC 3.6.1.22, 3.6.1.9). Catalysed by NAD+ diphosphatase: nudC; nucleoside triphosphate diphosphatase: mazG.
Nicotinamide D-ribonucleotide <=> NAD+. ATP + Nicotinamide D-ribonucleotide <=> Diphosphate + NAD+ (R00137, EC 2.7.7.18). Catalysed by nicotinate-nucleotide adenylyltransferase: nadD.
Nicotinamide D-ribonucleotide <=> Nicotinate D-ribonucleotide. Nicotinamide D-ribonucleotide + H2O <=> Nicotinate D-ribonucleotide + Ammonia (R02322, EC 3.5.1.42). Catalysed by nicotinamide-nucleotide amidase: MTOK_41510.
L-Rhamnose <=> L-Rhamnulose (R02437, EC 5.3.1.14). Catalysed by L-rhamnose isomerase / sugar isomerase: rhaI (MTOK_00640).
L-Rhamnulose <=> L-Rhamnulose 1-phosphate. ATP + L-Rhamnulose <=> ADP + L-Rhamnulose 1-phosphate (R03014, EC 2.7.1.5). Catalysed by rhamnulokinase: rhaB.
Deoxycytidine <=> Deoxyuridine. Deoxycytidine + H2O <=> Deoxyuridine + Ammonia (R02485, EC 3.5.4.5). Catalysed by cytidine deaminase: cdd.
Deoxyuridine <=> dUMP. dUMP + H2O <=> Deoxyuridine + Orthophosphate (R02102, EC 3.1.3.5). Catalysed by 5'-nucleotidase: MTOK_11250; 5'/3'-nucleotidase: surE.
Deoxyuridine <=> Uracil. Deoxyuridine + Orthophosphate <=> Uracil + 2-Deoxy-D-ribose 1-phosphate (R02484, EC 2.4.2.4, 2.4.2.1). Catalysed by thymidine phosphorylase: deoA; purine-nucleoside phosphorylase: punA.
beta-D-Fructose 6-phosphate <=> alpha-D-Glucose 6-phosphate. alpha-D-Glucose 6-phosphate <=> beta-D-Fructose 6-phosphate (R02740, EC 5.3.1.9). Catalysed by glucose-6-phosphate isomerase: pgi.
2-Deoxy-D-ribose 5-phosphate <=> D-Glyceraldehyde 3-phosphate. 2-Deoxy-D-ribose 5-phosphate <=> D-Glyceraldehyde 3-phosphate + Acetaldehyde (R01066, EC 4.1.2.4). Catalysed by deoxyribose-phosphate aldolase: deoC (MTOK_29380).
2-Deoxy-D-ribose 5-phosphate <=> Deoxyribose. 2-Deoxy-D-ribose 5-phosphate + ADP <=> Deoxyribose + ATP (R02750, EC 2.7.1.15). Catalysed by ribokinase: rbsK_1, rbsK_2, rbsK_3.
3-Oxoacyl-[acyl-carrier protein] <=> (3R)-3-Hydroxyacyl-[acyl-carrier protein]. (3R)-3-Hydroxyacyl-[acyl-carrier protein] + NADP+ <=> 3-Oxoacyl-[acyl-carrier protein] + NADPH + H+ (R02767, EC 1.1.1.100). Catalysed by 3-oxoacyl-[acyl-carrier protein] reductase: fabG4, MTOK_12090, fabG_1, MTOK_14760, MTOK_14860, MTOK_15010, MTOK_15730, MTOK_16250, MTOK_19280, fabG2, MTOK_23790, MTOK_23850, MTOK_34170, MTOK_34620, MTOK_36670.
UDP-N-acetylmuramoyl-L-alanine <=> UDP-N-acetylmuramoyl-L-alanyl-D-glutamate. ATP + UDP-N-acetylmuramoyl-L-alanine + D-Glutamate <=> ADP + Orthophosphate + UDP-N-acetylmuramoyl-L-alanyl-D-glutamate (R02783, EC 6.3.2.9). Catalysed by UDP-N-acetylmuramoylalanine--D-glutamate ligase: murD (MTOK_54740).
UDP-N-acetylmuramoyl-L-alanyl-gamma-D-glutamyl-L-lysine <=> UDPMurNAc(oyl-L-Ala-D-gamma-Glu-L-Lys-D-Ala-D-Ala). ATP + UDP-N-acetylmuramoyl-L-alanyl-gamma-D-glutamyl-L-lysine + D-Alanyl-D-alanine <=> ADP + Orthophosphate + UDPMurNAc(oyl-L-Ala-D-gamma-Glu-L-Lys-D-Ala-D-Ala) (R04573, EC 6.3.2.10). Catalysed by UDP-N-acetylmuramoyl-tripeptide--D-alanyl-D-alanine ligase: murF.
UDPMurNAc(oyl-L-Ala-D-gamma-Glu-L-Lys-D-Ala-D-Ala) <=> MurAc(oyl-L-Ala-D-gamma-Glu-L-Lys-D-Ala-D-Ala)-diphospho-undecaprenol. UDPMurNAc(oyl-L-Ala-D-gamma-Glu-L-Lys-D-Ala-D-Ala) + di-trans,poly-cis-Undecaprenyl phosphate <=> UMP + MurAc(oyl-L-Ala-D-gamma-Glu-L-Lys-D-Ala-D-Ala)-diphospho-undecaprenol (R05629, EC 2.7.8.13). Catalysed by phospho-N-acetylmuramoyl-pentapeptide-transferase: mraY.
MurAc(oyl-L-Ala-D-gamma-Glu-L-Lys-D-Ala-D-Ala)-diphospho-undecaprenol <=> Undecaprenyl-diphospho-N-acetylmuramoyl-(N-acetylglucosamine)-L-alanyl-gamma-D-glutamyl-L-lysyl-D-alanyl-D-alanine. MurAc(oyl-L-Ala-D-gamma-Glu-L-Lys-D-Ala-D-Ala)-diphospho-undecaprenol + UDP-N-acetyl-alpha-D-glucosamine <=> Undecaprenyl-diphospho-N-acetylmuramoyl-(N-acetylglucosamine)-L-alanyl-gamma-D-glutamyl-L-lysyl-D-alanyl-D-alanine + UDP (R05662, EC 2.4.1.227). Catalysed by UDP-N-acetylglucosamine--N-acetylmuramyl-(pentapeptide) pyrophosphoryl-undecaprenol N-acetylglucosamine transferase: murG.
Undecaprenyl-diphospho-N-acetylmuramoyl-(N-acetylglucosamine)-L-alanyl-gamma-D-glutamyl-L-lysyl-D-alanyl-D-alanine <=> Undecaprenyl-diphospho-N-acetylmuramoyl-(N-acetylglucosamine)-L-alanyl-D-isoglutaminyl-L-lysyl-D-alanyl-D-alanine. ATP + Undecaprenyl-diphospho-N-acetylmuramoyl-(N-acetylglucosamine)-L-alanyl-gamma-D-glutamyl-L-lysyl-D-alanyl-D-alanine + Ammonia <=> ADP + Orthophosphate + Undecaprenyl-diphospho-N-acetylmuramoyl-(N-acetylglucosamine)-L-alanyl-D-isoglutaminyl-L-lysyl-D-alanyl-D-alanine (R05030, EC 6.3.5.13). Catalysed by lipid II isoglutaminyl synthase (glutamine-hydrolysing): MTOK_19640; lipid II isoglutaminyl synthase (glutamine-hydrolysing): MTOK_19650.
XTP <=> Xanthosine 5'-phosphate. XTP + H2O <=> Xanthosine 5'-phosphate + Diphosphate (R02720, EC 3.6.1.66). Catalysed by XTP/dITP diphosphohydrolase: rdgB.
5-Hydroxyindoleacetaldehyde <=> Serotonin. Serotonin + H2O + Oxygen <=> 5-Hydroxyindoleacetaldehyde + Ammonia + Hydrogen peroxide (R02908, EC 1.4.3.4). Catalysed by monoamine oxidase: MTOK_19220, aofH_2, aofH_3.
Pantetheine <=> Pantetheine 4'-phosphate. ATP + Pantetheine <=> ADP + Pantetheine 4'-phosphate (R02971, EC 2.7.1.33). Catalysed by type I pantothenate kinase: coaA; type III pantothenate kinase: coaX.
UDP-N-acetylmuramoyl-L-alanine <=> UDP-N-acetylmuramate. ATP + UDP-N-acetylmuramate + L-Alanine <=> ADP + Orthophosphate + UDP-N-acetylmuramoyl-L-alanine (R03193, EC 6.3.2.8). Catalysed by UDP-N-acetylmuramate--alanine ligase: murC (MTOK_54710).
O-Acetyl-L-homoserine <=> L-Cystathionine. O-Acetyl-L-homoserine + L-Cysteine <=> L-Cystathionine + Acetate (R03217, EC 2.5.1.48). Catalysed by cystathionine gamma-synthase: MTOK_05410.
4-Trimethylammoniobutanal <=> 4-Trimethylammoniobutanoate. 4-Trimethylammoniobutanal + NAD+ + H2O <=> 4-Trimethylammoniobutanoate + NADH + H+ (R03283, EC 1.2.1.3). Catalysed by aldehyde dehydrogenase (NAD+): MTOK_10460, MTOK_11470, MTOK_23600, MTOK_48680.
L-Hydroxylysine <=> 5-Phosphooxy-L-lysine. GTP + L-Hydroxylysine <=> GDP + 5-Phosphooxy-L-lysine (R03378, EC 2.7.1.81). Catalysed by hydroxylysine kinase: MTOK_15560.
2-Carboxy-2,5-dihydro-5-oxofuran-2-acetate <=> 2-Oxo-2,3-dihydrofuran-5-acetate. 2-Carboxy-2,5-dihydro-5-oxofuran-2-acetate <=> 2-Oxo-2,3-dihydrofuran-5-acetate + CO2 (R03470, EC 4.1.1.44). Catalysed by 4-carboxymuconolactone decarboxylase: MTOK_02270, MTOK_08270, pcaC_1 (MTOK_23630), pcaC_3 (MTOK_46190).
3'-AMP <=> Adenosine. 3'-AMP + H2O <=> Adenosine + Orthophosphate (R01562, EC 3.1.3.6). Catalysed by 5'/3'-nucleotidase: surE.
3'-UMP <=> Uridine. 3'-UMP + H2O <=> Uridine + Orthophosphate (R01877, EC 3.1.3.6). Catalysed by 5'/3'-nucleotidase: surE.
Cyanate <=> Carbamate. Cyanate + H+ + HCO3- <=> CO2 + Carbamate (R03546, EC 4.2.1.104). Catalysed by cyanate lyase: cynS (MTOK_25040).
Carbamate <=> Carbamoyl phosphate. ATP + Carbamate <=> ADP + Carbamoyl phosphate (R01395, EC 2.7.2.2, 6.3.5.5). Catalysed by carbamate kinase: arcC; carbamoyl-phosphate synthase large subunit: carB; carbamoyl-phosphate synthase small subunit: carA.
D-Allose 6-phosphate <=> D-Allulose 6-phosphate (R09030, EC 5.3.1.6). Catalysed by ribose 5-phosphate isomerase B: derI2, derI1, rpiB.
L-Selenocysteine <=> L-Alanine + Hydrogen selenide. L-Selenocysteine + Reduced acceptor <=> Hydrogen selenide + L-Alanine + Acceptor (R03599, EC 4.4.1.16). Catalysed by cysteine desulfurase / selenocysteine lyase: csd (MTOK_44530).
Aminoacetone <=> Methylglyoxal. Aminoacetone + H2O + Oxygen <=> Methylglyoxal + Ammonia + Hydrogen peroxide (R02529, EC 1.4.3.21, 1.4.3.4). Catalysed by monoamine oxidase: MTOK_19220, aofH_2, aofH_3; primary-amine oxidase: MTOK_40310, MTOK_53120.
Phylloquinone <=> Phylloquinol. Phylloquinone + NADH + H+ <=> Phylloquinol + NAD+ (R03816, EC 1.6.5.2). Catalysed by NAD(P)H dehydrogenase (quinone): MTOK_46310; NAD(P)H dehydrogenase (quinone): wrbA.
Glutaminyl-tRNA <=> L-Glutamyl-tRNA(Gln). Glutaminyl-tRNA + L-Glutamate + Orthophosphate + ADP <=> L-Glutamyl-tRNA(Gln) + L-Glutamine + ATP + H2O (R03905, EC 6.3.5.7). Catalysed by aspartyl-tRNA(Asn)/glutamyl-tRNA(Gln) amidotransferase subunit A: MTOK_30930, gatA (MTOK_39320); aspartyl-tRNA(Asn)/glutamyl-tRNA(Gln) amidotransferase subunit B: gatB (MTOK_39340); aspartyl-tRNA(Asn)/glutamyl-tRNA(Gln) amidotransferase subunit C: gatC (MTOK_39310).
3'-CMP <=> Cytidine. 3'-CMP + H2O <=> Cytidine + Orthophosphate (R02370, EC 3.1.3.6). Catalysed by 5'/3'-nucleotidase: surE.
3-Hydroxyisovaleryl-CoA <=> 3-Methylcrotonyl-CoA. 3-Hydroxyisovaleryl-CoA <=> 3-Methylcrotonyl-CoA + H2O (R04137, EC 4.2.1.17). Catalysed by enoyl-CoA hydratase: echA8, echA17, MTOK_44580, echA14; 3-hydroxyacyl-CoA dehydrogenase / enoyl-CoA hydratase / 3-hydroxybutyryl-CoA epimerase: MTOK_25670.
alpha-D-Galactosyl-(1->4)-beta-D-galactosyl-(1->4)-beta-D-glucosyl-(1<->1)-ceramide <=> Lactosylceramide. alpha-D-Galactosyl-(1->4)-beta-D-galactosyl-(1->4)-beta-D-glucosyl-(1<->1)-ceramide + H2O <=> D-Galactose + Lactosylceramide (R03618, EC 3.2.1.22). Catalysed by alpha-galactosidase: MTOK_53640.
(2S,3S)-3-Hydroxy-2-methylbutanoyl-CoA <=> 2-Methylacetoacetyl-CoA. (2S,3S)-3-Hydroxy-2-methylbutanoyl-CoA + NAD+ <=> 2-Methylacetoacetyl-CoA + NADH + H+ (R04203, EC 1.1.1.35). Catalysed by 3-hydroxyacyl-CoA dehydrogenase / enoyl-CoA hydratase / 3-hydroxybutyryl-CoA epimerase: MTOK_25670.
(2S,3S)-3-Hydroxy-2-methylbutanoyl-CoA <=> 2-Methylbut-2-enoyl-CoA. (2S,3S)-3-Hydroxy-2-methylbutanoyl-CoA <=> 2-Methylbut-2-enoyl-CoA + H2O (R04204, EC 4.2.1.17). Catalysed by enoyl-CoA hydratase: echA8, echA17, MTOK_44580, echA14; 3-hydroxyacyl-CoA dehydrogenase / enoyl-CoA hydratase / 3-hydroxybutyryl-CoA epimerase: MTOK_25670.
2-Methylbut-2-enoyl-CoA <=> (S)-2-Methylbutanoyl-CoA. (S)-2-Methylbutanoyl-CoA + Acceptor <=> 2-Methylbut-2-enoyl-CoA + Reduced acceptor (R03172, EC 1.3.8.5, 1.3.8.7). Catalysed by acyl-CoA dehydrogenase: MTOK_00220, MTOK_00450, MTOK_10510, MTOK_11420, fadE1, fadE2, MTOK_18710, fadE13, MTOK_37420, MTOK_37490, MTOK_51410, MTOK_56990, MTOK_59340; short-chain 2-methylacyl-CoA dehydrogenase: MTOK_60960.
4-Hydroxyphenylethanol <=> 4-Hydroxyphenylacetaldehyde. 4-Hydroxyphenylethanol + NAD+ <=> 4-Hydroxyphenylacetaldehyde + NADH + H+ (R04304, EC 1.1.1.90). Catalysed by aryl-alcohol dehydrogenase: MTOK_38070.
3-(3-Hydroxyphenyl)propanoic acid <=> 3-(2,3-Dihydroxyphenyl)propanoate. 3-(3-Hydroxyphenyl)propanoic acid + Oxygen + NADH + H+ <=> 3-(2,3-Dihydroxyphenyl)propanoate + H2O + NAD+ (R06786, EC 1.14.13.127). Catalysed by 3-(3-hydroxy-phenyl)propionate hydroxylase: mhpA_1.
Phenylpropanoate <=> cis-3-(Carboxy-ethyl)-3,5-cyclo-hexadiene-1,2-diol. Phenylpropanoate + Oxygen + NADH + H+ <=> cis-3-(Carboxy-ethyl)-3,5-cyclo-hexadiene-1,2-diol + NAD+ (R06782, EC 1.14.12.19). Catalysed by 3-phenylpropionate/trans-cinnamate dioxygenase ferredoxin reductase component: MTOK_00580, MTOK_32290; 3-phenylpropionate/trans-cinnamate dioxygenase ferredoxin component: MTOK_32310.
5-Hydroxyindoleacetaldehyde <=> 5-Hydroxyindoleacetate. 5-Hydroxyindoleacetaldehyde + NAD+ + H2O <=> 5-Hydroxyindoleacetate + H+ + NADH (R04903, EC 1.2.1.3). Catalysed by aldehyde dehydrogenase (NAD+): MTOK_10460, MTOK_11470, MTOK_23600, MTOK_48680.
5-Hydroxykynurenamine <=> 4,6-Dihydroxyquinoline. 5-Hydroxykynurenamine + H2O + Oxygen <=> 4,6-Dihydroxyquinoline + Ammonia + Hydrogen peroxide + H2O (R04908, EC 1.4.3.4). Catalysed by monoamine oxidase: MTOK_19220, aofH_2, aofH_3.
Se-Methyl-L-selenocysteine <=> Methaneselenol. Se-Methyl-L-selenocysteine + H2O <=> Pyruvate + Ammonia + Methaneselenol (R09366, EC 4.4.1.1). Catalysed by cystathionine gamma-lyase: MTOK_39620.
L-Selenocysteine <=> L-Selenocystathionine. O-Phosphorylhomoserine + L-Selenocysteine <=> L-Selenocystathionine + Orthophosphate (R04944, EC 2.5.1.48). Catalysed by cystathionine gamma-synthase: MTOK_05410.
Selenohomocysteine <=> L-Selenomethionine. Selenohomocysteine + 5-Methyltetrahydropteroyltri-L-glutamate <=> L-Selenomethionine + Tetrahydropteroyltri-L-glutamate (R09365, EC 2.1.1.13). Catalysed by 5-methyltetrahydrofolate--homocysteine methyltransferase: MTOK_53940.
L-Selenomethionine <=> Methaneselenol. L-Selenomethionine + H2O <=> Methaneselenol + Ammonia + 2-Oxobutanoate (R04770, EC 4.4.1.1). Catalysed by cystathionine gamma-lyase: MTOK_39620.
L-Selenomethionine <=> Selenomethionyl-tRNA(Met). ATP + L-Selenomethionine + tRNA(Met) <=> AMP + Diphosphate + Selenomethionyl-tRNA(Met) (R04773, EC 6.1.1.10). Catalysed by methionyl-tRNA synthetase: metG (MTOK_28470).
L-Selenocysteine <=> L-Selenocystathionine. O-Succinyl-L-homoserine + L-Selenocysteine <=> L-Selenocystathionine + Succinate (R04946, EC 2.5.1.48). Catalysed by cystathionine gamma-synthase: MTOK_05410.
Guanosine 3'-phosphate <=> Guanosine. Guanosine 3'-phosphate + H2O <=> Guanosine + Orthophosphate (R02148, EC 3.1.3.6). Catalysed by 5'/3'-nucleotidase: surE.
trans-3-Chloroacrylic acid <=> trans-3-Chloroallyl aldehyde. trans-3-Chloroallyl aldehyde + H2O <=> trans-3-Chloroacrylic acid + 2 H+ (R05237, EC 1.2.1.3). Catalysed by aldehyde dehydrogenase (NAD+): MTOK_10460, MTOK_11470, MTOK_23600, MTOK_48680.
trans-3-Chloroallyl aldehyde <=> trans-3-Chloro-2-propene-1-ol. trans-3-Chloro-2-propene-1-ol + NAD+ <=> trans-3-Chloroallyl aldehyde + NADH + H+ (R05233, EC 1.1.1.1). Catalysed by alcohol dehydrogenase: MTOK_42490; S-(hydroxymethyl)glutathione dehydrogenase / alcohol dehydrogenase: MTOK_23530, MTOK_58590; acetaldehyde dehydrogenase / alcohol dehydrogenase: MTOK_19350; alcohol dehydrogenase, propanol-preferring: MTOK_27470, MTOK_37710, adhA.
trans-3-Chloro-2-propene-1-ol <=> trans-1,3-Dichloropropene. trans-1,3-Dichloropropene + H2O <=> trans-3-Chloro-2-propene-1-ol + Hydrochloric acid (R05367, EC 3.8.1.5). Catalysed by haloalkane dehalogenase: dhmA (MTOK_44260).
cis-3-Chloroacrylic acid <=> cis-3-Chloroallyl aldehyde. cis-3-Chloroallyl aldehyde + H2O <=> cis-3-Chloroacrylic acid + 2 H+ (R05238, EC 1.2.1.3). Catalysed by aldehyde dehydrogenase (NAD+): MTOK_10460, MTOK_11470, MTOK_23600, MTOK_48680.
cis-3-Chloroallyl aldehyde <=> cis-3-Chloro-2-propene-1-ol. cis-3-Chloro-2-propene-1-ol + NAD+ <=> cis-3-Chloroallyl aldehyde + NADH + H+ (R05234, EC 1.1.1.1). Catalysed by alcohol dehydrogenase: MTOK_42490; S-(hydroxymethyl)glutathione dehydrogenase / alcohol dehydrogenase: MTOK_23530, MTOK_58590; acetaldehyde dehydrogenase / alcohol dehydrogenase: MTOK_19350; alcohol dehydrogenase, propanol-preferring: MTOK_27470, MTOK_37710, adhA.
cis-3-Chloro-2-propene-1-ol <=> cis-1,3-Dichloropropene. cis-1,3-Dichloropropene + H2O <=> cis-3-Chloro-2-propene-1-ol + Hydrochloric acid (R05368, EC 3.8.1.5). Catalysed by haloalkane dehalogenase: dhmA.
Chloroacetic acid <=> Chloroacetaldehyde. Chloroacetaldehyde + NAD+ + H2O <=> Chloroacetic acid + NADH + H+ (R05286, EC 1.2.1.3). Catalysed by aldehyde dehydrogenase (NAD+): MTOK_10460, MTOK_11470, MTOK_23600, MTOK_48680.
2-Chloroethanol <=> 1,2-Dichloroethane. 1,2-Dichloroethane + H2O <=> 2-Chloroethanol + Hydrochloric acid (R05284, EC 3.8.1.5). Catalysed by haloalkane dehalogenase: dhmA.
Chloroacetic acid <=> Glycolate. Chloroacetic acid + H2O <=> Glycolate + Hydrochloric acid (R05287, EC 3.8.1.2). Catalysed by 2-haloacid dehalogenase: dehII_1 (MTOK_43810), dehII_2 (MTOK_46820).
Adipate semialdehyde <=> Adipate. Adipate semialdehyde + NADP+ + H2O <=> Adipate + NADPH + H+ (R05099, EC 1.2.1.4). Catalysed by NADP-dependent aldehyde dehydrogenase: MTOK_16350.
Adipyl-CoA <=> 5-Carboxy-2-pentenoyl-CoA. Adipyl-CoA + FAD <=> 5-Carboxy-2-pentenoyl-CoA + FADH2 (R06943, EC 1.3.99.-). Catalysed by acyl-CoA dehydrogenase: MTOK_23690.
cis-2-Chloro-4-carboxymethylenebut-2-en-1,4-olide <=> 2-Chloromaleylacetate. cis-2-Chloro-4-carboxymethylenebut-2-en-1,4-olide + H2O <=> 2-Chloromaleylacetate (R05511, EC 3.1.1.45). Catalysed by carboxymethylenebutenolidase: MTOK_49390.
Cobalt-precorrin 3 <=> Cobalt-precorrin 4. Cobalt-precorrin 3 + S-Adenosyl-L-methionine <=> Cobalt-precorrin 4 + S-Adenosyl-L-homocysteine (R05809, EC 2.1.1.131). Catalysed by precorrin-2 C20-methyltransferase / precorrin-3B C17-methyltransferase: MTOK_53320.
L-Allothreonine <=> Glycine. L-Allothreonine <=> Glycine + Acetaldehyde (R06171, EC 4.1.2.48). Catalysed by threonine aldolase: ltaE.
(R,R)-Tartaric acid <=> 2-Hydroxy-3-oxosuccinate. (R,R)-Tartaric acid + NAD+ <=> 2-Hydroxy-3-oxosuccinate + NADH + H+ (R06180, EC 1.1.1.93). Catalysed by tartrate dehydrogenase/decarboxylase / D-malate dehydrogenase: MTOK_21170.
4'-Hydroxyacetophenone <=> 4-Hydroxyphenyl acetate. 4'-Hydroxyacetophenone + NADPH + H+ + Oxygen <=> 4-Hydroxyphenyl acetate + NADP+ + H2O (R06892, EC 1.14.13.84). Catalysed by 4-hydroxyacetophenone monooxygenase: MTOK_12030.
4-Fluoromuconolactone <=> 2-Maleylacetate. 4-Fluoromuconolactone + H2O <=> 2-Maleylacetate + Hydrofluoric acid (R08121, EC 3.1.1.45). Catalysed by carboxymethylenebutenolidase: MTOK_49390.
1D-chiro-Inositol <=> 1-Keto-D-chiro-inositol. 1D-chiro-Inositol + NAD+ <=> 1-Keto-D-chiro-inositol + NADH + H+ (R09951, EC 1.1.1.369). Catalysed by myo-inositol 2-dehydrogenase / D-chiro-inositol 1-dehydrogenase: MTOK_60130, iolG.
Linamarin <=> Acetone cyanohydrin. Linamarin + H2O <=> Acetone cyanohydrin + beta-D-Glucose (R10040, EC 3.2.1.21). Catalysed by beta-glucosidase: MTOK_51580; beta-glucosidase: MTOK_51710.
Biotin sulfoxide <=> Biotin. Biotin sulfoxide + NADPH + H+ <=> Biotin + NADP+ + H2O (R10127, EC 1.-.-.-). Catalysed by biotin/methionine sulfoxide reductase: MTOK_41730.
Propane <=> Propan-2-ol. Propane + NADH + H+ + Oxygen <=> Propan-2-ol + NAD+ + H2O (R10702, EC 1.14.13.227). Catalysed by propane 2-monooxygenase large subunit: MTOK_17290; propane 2-monooxygenase small subunit: MTOK_17310; propane monooxygenase reductase component: MTOK_17300; propane monooxygenase coupling protein: MTOK_17320.
Propan-2-ol <=> Acetone. Propan-2-ol + NAD+ <=> Acetone + NADH + H+ (R10703, EC 1.1.1.-). Catalysed by alcohol dehydrogenase: MTOK_17330, MTOK_50270; NAD+-dependent secondary alcohol dehydrogenase Adh1: MTOK_00550.
(S)-2-Aminobutanoate <=> 2-Oxobutanoate. (S)-2-Aminobutanoate + 2-Oxoglutarate <=> 2-Oxobutanoate + L-Glutamate (R10991, EC 2.6.1.42). Catalysed by branched-chain amino acid aminotransferase: MTOK_00230, ilvE.
(S)-2-Aminobutanoate <=> gamma-L-Glutamyl-L-2-aminobutyrate. ATP + L-Glutamate + (S)-2-Aminobutanoate <=> ADP + Orthophosphate + gamma-L-Glutamyl-L-2-aminobutyrate (R10993, EC 6.3.2.2). Catalysed by glutamate---cysteine ligase: egtA.
Oxamate <=> Oxalate. Oxamate + H2O <=> Oxalate + Ammonia (R11617, EC 3.5.1.126). Catalysed by oxamate amidohydrolase: ggt_1 (MTOK_34180).
Triacylated phosphatidyl-myo-inositol tetramannoside <=> Triacylated phosphatidyl-myo-inositol pentamannoside. beta-D-Mannosylphosphodecaprenol + Triacylated phosphatidyl-myo-inositol tetramannoside <=> Decaprenol phosphate + Triacylated phosphatidyl-myo-inositol pentamannoside (R11997, EC 2.4.1.-). Catalysed by alpha-1,2-mannosyltransferase: pimE (MTOK_03710).
Bilirubin <=> Biliverdin. Bilirubin + Oxidised coenzyme F420-(gamma-Glu)n <=> Biliverdin + Reduced coenzyme F420-(gamma-Glu)n (R12481, EC 1.3.98.-). Catalysed by F420H(2)-dependent biliverdin reductase: MTOK_53380.
Daidzin <=> Daidzein. Daidzin + H2O <=> Daidzein + beta-D-Glucose (R13051, EC 3.2.1.21). Catalysed by beta-glucosidase: MTOK_51580; beta-glucosidase: MTOK_51710.
Triuret <=> 1-Carboxybiuret. Triuret + H2O <=> 1-Carboxybiuret + Ammonia (R13636, EC 3.5.2.-). Catalysed by triuret hydrolase: MTOK_48300.
Acyl-[acyl-carrier protein] + Malonyl-[acyl-carrier protein] <=> 3-Oxoacyl-[acyl-carrier protein] + CO2 + Acyl-carrier protein (R02768, EC 2.3.1.179). Catalysed by 3-oxoacyl-[acyl-carrier-protein] synthase II: fabF-1.
1,3,4,6-Tetrachloro-1,4-cyclohexadiene + H2O <=> 2,4,5-Trichloro-2,5-cyclohexadiene-1-ol + Hydrochloric acid (R05369, EC 3.8.1.5). Catalysed by haloalkane dehalogenase: dhmA.
2,4,5-Trichloro-2,5-cyclohexadiene-1-ol + H2O <=> 2,5-Dichloro-2,5-cyclohexadiene-1,4-diol + Hydrochloric acid (R05370, EC 3.8.1.5). Catalysed by haloalkane dehalogenase: dhmA.

Other genes on the map
MTOK_05350: steroid Delta-isomerase [K01822; EC 5.3.3.1]
MTOK_23020: hypothetical protein [K01822; EC 5.3.3.1]
MTOK_43150: hypothetical protein [K01822; EC 5.3.3.1]
atpB (MTOK_01290): ATP synthase subunit a [K02108]
atpFH (MTOK_01260): ATP synthase subunit b-delta [K02109, K02113]
atpF (MTOK_01270): ATP synthase subunit b [K02109]
atpE (MTOK_01280): ATP synthase subunit c [K02110]
atpA (MTOK_01250): ATP synthase subunit alpha [K02111; EC 7.1.2.2, 7.2.2.1]
atpD (MTOK_01230): ATP synthase subunit beta [K02112; EC 7.1.2.2, 7.2.2.1]
atpC (MTOK_01220): ATP synthase epsilon chain [K02114]
atpG (MTOK_01240): ATP synthase gamma chain [K02115]
MTOK_38820: cytochrome c oxidase subunit 1 [K02274; EC 7.1.1.9]
MTOK_55140: cytochrome c oxidase subunit II [K02275; EC 7.1.1.9]
MTOK_55070: cytochrome b [K02276; EC 7.1.1.9]
nagB (MTOK_06180): glucosamine-6-phosphate deaminase [K02564; EC 3.5.99.6]
pbpB (MTOK_54780): penicillin-binding protein PbpB [K03587; EC 3.4.16.4]
MTOK_05900: NADH dehydrogenase [K03885; EC 1.6.5.9]
MTOK_28460: dehydrogenase [K03885; EC 1.6.5.9]
MTOK_46860: NADH dehydrogenase [K03885; EC 1.6.5.9]
ndh (MTOK_48770): NADH dehydrogenase [K03885; EC 1.6.5.9]
MTOK_58110: pyridine nucleotide-disulfide oxidoreductase [K03885; EC 1.6.5.9]
MTOK_58120: dehydrogenase [K03885; EC 1.6.5.9]
MTOK_55080: ubiquinol-cytochrome C reductase cytochrome C subunit [K03889; EC 7.1.1.8]
MTOK_55090: ubiquinol-cytochrome c reductase iron-sulfur subunit [K03890; EC 7.1.1.8]
MTOK_55100: ubiquinol-cytochrome c reductase cytochrome b subunit [K03891; EC 7.1.1.8]
pbpA (MTOK_17040): penicillin-binding protein A [K05364]
MTOK_34050: D-alanyl-D-alanine carboxypeptidase [K07258; EC 3.4.16.4]
MTOK_40020: D-alanyl-D-alanine carboxypeptidase [K07258; EC 3.4.16.4]
MTOK_40030: D-alanyl-D-alanine carboxypeptidase [K07258; EC 3.4.16.4]
dacB (MTOK_21300): D-alanyl-D-alanine carboxypeptidase [K07259; EC 3.4.16.4, 3.4.21.-]
MTOK_13690: hypothetical protein [K07260; EC 3.4.17.14]
aftA (MTOK_18450): arabinofuranosyltransferase AftA [K13686; EC 2.4.2.46]
MTOK_18260: membrane protein [K13687; EC 2.4.2.-]
MTOK_43620: membrane protein [K14340; EC 2.4.1.-]
MTOK_14880: acyl-CoA--6-aminopenicillanic acid acyl-transferase [K19200]
MTOK_46180: acyl-CoA--6-aminopenicillanic acid acyl-transferase [K19200]
MTOK_35530: stearoyl-CoA 9-desaturase [K22769; EC 1.14.19.-]
MTOK_35520: stearoyl-CoA 9-desaturase [K22770]
ctaF (MTOK_55130): cytochrome c oxidase polypeptide 4 [K27109; EC 7.1.1.9]
MTOK_35080: LytR family transcriptional regulator [K27775]

Modules complete in this genome
Valine/isoleucine biosynthesis, pyruvate => valine / 2-oxobutanoate => isoleucine (M00019)
Serine biosynthesis, glycerate-3P => serine (M00020)
Shikimate pathway, phosphoenolpyruvate + erythrose-4P => chorismate (M00022)
GABA (gamma-Aminobutyrate) shunt (M00027)
Tetrahydrofolate biosynthesis, GTP => THF (M00126)
C10-C20 isoprenoid biosynthesis, bacteria (M00364)
C10-C20 isoprenoid biosynthesis, archaea (M00365)
Histidine biosynthesis, PRPP => histidine (M00026)
Ornithine biosynthesis, glutamate => ornithine (M00028)
Methionine degradation (M00035)
De novo purine biosynthesis, PRPP + glutamine => IMP (M00048)
Adenine ribonucleotide biosynthesis, IMP => ADP,ATP (M00049)
Guanine ribonucleotide biosynthesis, IMP => GDP,GTP (M00050)
Pyrimidine ribonucleotide biosynthesis, UMP => UDP/UTP,CDP/CTP (M00052)
Ectoine biosynthesis, aspartate => ectoine (M00033)
Deoxyribonucleotide biosynthesis, ADP/GDP/CDP/UDP => dATP/dGTP/dCTP/dUTP (M00053)
beta-Oxidation, acyl-CoA synthesis (M00086)
Cysteine biosynthesis, homocysteine + serine => cysteine (M00338)
NADH:quinone oxidoreductase, prokaryotes (M00144)
Succinate dehydrogenase, prokaryotes (M00149)
Citrate cycle, first carbon oxidation, oxaloacetate => 2-oxoglutarate (M00010)
Citrate cycle, second carbon oxidation, 2-oxoglutarate => oxaloacetate (M00011)
Glyoxylate cycle (M00012)
Glycolysis, core module involving three-carbon compounds (M00002)
Gluconeogenesis, oxaloacetate => fructose-6P (M00003)
Pentose phosphate pathway (Pentose phosphate cycle) (M00004)
PRPP biosynthesis, ribose-5P => PRPP (M00005)
Pentose phosphate pathway, oxidative phase, glucose-6P => ribulose-5P (M00006)
Glycolysis (Embden-Meyerhof pathway), glucose => pyruvate (M00001)
NAD biosynthesis, aspartate => quinolinate => NAD (M00115)
Pentose phosphate pathway, non-oxidative phase, fructose-6P => ribose-5P (M00007)
Citrate cycle (TCA cycle, Krebs cycle) (M00009)
Proline biosynthesis, glutamate => proline (M00015)
Lysine biosynthesis, succinyl-DAP pathway, aspartate => lysine (M00016)
Threonine biosynthesis, aspartate => homoserine => threonine (M00018)
Coenzyme A biosynthesis, pantothenate => CoA (M00120)
Cobalamin biosynthesis, cobyrinate a,c-diamide => cobalamin (M00122)
Biotin biosynthesis, pimeloyl-ACP/CoA => biotin (M00123)
C5 isoprenoid biosynthesis, non-mevalonate pathway (M00096)
Lycopene biosynthesis, geranylgeranyl-PP => lycopene (M00097)
Propanoyl-CoA metabolism, propanoyl-CoA => succinyl-CoA (M00741)
Assimilatory sulfate reduction, sulfate => H2S (M00176)
Purine degradation, xanthine => urea (M00546)
Cytochrome bc1 complex respiratory unit (M00151)
Cytochrome c oxidase, prokaryotes (M00155)
UDP-Glc biosynthesis, Glc => UDP-Glc (M00549)
Betaine biosynthesis, choline => betaine (M00555)
Glycine cleavage system (M00621)
Galactose degradation, Leloir pathway, galactose => alpha-D-glucose-1P (M00632)
UDP-Gal biosynthesis, Gal => UDP-Gal (M00554)
Isoleucine biosynthesis, threonine => 2-oxobutanoate => isoleucine (M00570)
F-type ATPase, prokaryotes and chloroplasts (M00157)
Phosphate acetyltransferase-acetate kinase pathway, acetyl-CoA => acetate (M00579)
Leucine biosynthesis, 2-oxoisovalerate => 2-oxoisocaproate (M00432)
Fatty acid biosynthesis, initiation (M00082)
Fatty acid biosynthesis, elongation (M00083)
CAM (Crassulacean acid metabolism), dark (M00168)
Pyruvate oxidation, pyruvate => acetyl-CoA (M00307)
beta-Oxidation (M00087)
Phosphatidylcholine (PC) biosynthesis, PE => PC (M00091)
Phosphatidylethanolamine (PE) biosynthesis, PA => PS => PE (M00093)
Arginine biosynthesis, ornithine => arginine (M00844)
Siroheme biosynthesis, glutamyl-tRNA => siroheme (M00846)
dTDP-L-Rha biosynthesis, Glc-1P => dTDP-L-Rha (M00793)
Glycogen biosynthesis, glucose-1P => glycogen/starch (M00854)
Lipoic acid biosynthesis, plants and bacteria, octanoyl-ACP => dihydrolipoyl-E2/H (M00881)
Pyrimidine deoxyribonucleotide biosynthesis, UDP => dTTP (M00938)
Proline degradation, proline => glutamate (M00970)
Proline metabolism (M00972)
Guanine ribonucleotide degradation, GMP => Urate (M00959)
Heme biosynthesis, bacteria, glutamyl-tRNA => coproporphyrin III => heme (M00926)
UDP-GlcNAc biosynthesis, prokaryotes, Fru-6P => UDP-GlcNAc (M00909)
Adenine ribonucleotide degradation, AMP => Urate (M00958)
Pyridoxal phosphate biosynthesis, R5P + glyceraldehyde-3P + glutamine => pyridoxal-P (M00916)
UDP-MurNAc biosynthesis, Fru-6P => UDP-MurNAc (M00995)
Ergothioneine biosynthesis, bacteria, histidine => ergothioneine (M01062)
Ornithine-ammonia cycle (M00978)
Galactofuranan biosynthesis, decaprenyl phosphate + UDP-GlcNAc (+ dTDP-Rha/UDP-Galf) => GL-5 (M00888)
Mycolic acid biosynthesis, meromycolic acid + alpha-carboxyacyl-CoA + trehalose => TMM => TDM/mAGP/GMM (M00887)
UDP-Galf biosynthesis, UDP-Glc => UDP-Galf (M01004)
GDP-Man biosynthesis, Fru-6P => GDP-Man (M01000)
